Beta oxidation of even-chain fatty acids (peroxisomal) in Homo sapiens
Subsystem of HepG2model (SysBioChalmers/EnzymeConstrained_humanModels), a genome-scale metabolic model of Homo sapiens. It holds 48 reactions and 6 genes.

1. HMR 3053 (HMR_3053)
   12,15,18,21-tetracosatetraenoyl-CoA + 11 CoA + 11 H2O + 11 NAD+ + 7 O2 => 12 acetyl-CoA + 11 H+ + 7 H2O2 + 11 NADH  (peroxisome)

2. Acyl Coenzyme A Oxidase (HMR_3057), EC 1.3.3.6
   hexacosanoyl-CoA + O2 => (2E)-hexacosenoyl-CoA + H2O2  (peroxisome)
   Genes: ACOX3 or ACOX1

3. Enoyl Coenzyme A Hydratase (HMR_3058), EC 4.2.1.17
   (2E)-hexacosenoyl-CoA + H2O => 3-hydroxyhexacosanoyl-CoA  (peroxisome)
   Genes: EHHADH

4. 3-Hydroxyacyl Coenzyme A Dehydrogenase (HMR_3059), EC 1.1.1.35, 1.1.1.211
   3-hydroxyhexacosanoyl-CoA + NAD+ => 3-oxohexacosanoyl-CoA + H+ + NADH  (peroxisome)
   Genes: EHHADH or HSD17B4

5. HMR_3060, EC 2.3.1.16
   3-oxohexacosanoyl-CoA + CoA => acetyl-CoA + tetracosanoyl-CoA  (peroxisome)
   Genes: ACAA1 or MYO5B

6. Acyl Coenzyme A Oxidase (HMR_3062), EC 1.3.3.6
   O2 + tetracosanoyl-CoA => (2E)-tetracosenoyl-CoA + H2O2  (peroxisome)
   Genes: ACOX3 or ACOX1

7. Enoyl Coenzyme A Hydratase (HMR_3063), EC 4.2.1.17
   (2E)-tetracosenoyl-CoA + H2O => 3-hydroxytetracosanoyl-CoA  (peroxisome)
   Genes: EHHADH

8. 3-Hydroxyacyl Coenzyme A Dehydrogenase (HMR_3064), EC 1.1.1.35, 1.1.1.211
   3-hydroxytetracosanoyl-CoA + NAD+ => 3-oxotetracosanoyl-CoA + H+ + NADH  (peroxisome)
   Genes: EHHADH or HSD17B4

9. Acetyl Coenzyme A C-Acyltransferase (HMR_3065), EC 2.3.1.16
   3-oxotetracosanoyl-CoA + CoA => acetyl-CoA + docosanoyl-CoA  (peroxisome)
   Genes: ACAA1 or MYO5B

10. Acyl Coenzyme A Oxidase (HMR_3066), EC 1.3.3.6
   docosanoyl-CoA + O2 => (2E)-docosenoyl-CoA + H2O2  (peroxisome)
   Genes: ACOX3 or ACOX1

11. Enoyl Coenzyme A Hydratase (HMR_3067), EC 4.2.1.17
   (2E)-docosenoyl-CoA + H2O => 3-hydroxydocosanoyl-CoA  (peroxisome)
   Genes: EHHADH

12. 3-Hydroxyacyl Coenzyme A Dehydrogenase (HMR_3068), EC 1.1.1.35, 1.1.1.211
   3-hydroxydocosanoyl-CoA + NAD+ => 3-oxodocosanoyl-CoA + H+ + NADH  (peroxisome)
   Genes: EHHADH or HSD17B4

13. Acetyl Coenzyme A C-Acyltransferase (HMR_3069), EC 2.3.1.16
   3-oxodocosanoyl-CoA + CoA => acetyl-CoA + eicosanoyl-CoA  (peroxisome)
   Genes: ACAA1 or MYO5B

14. Acyl Coenzyme A Oxidase (HMR_3070), EC 1.3.3.6
   eicosanoyl-CoA + O2 => (2E)-eicosenoyl-CoA + H2O2  (peroxisome)
   Genes: ACOX3 or ACOX1

15. Enoyl Coenzyme A Hydratase (HMR_3071), EC 4.2.1.17
   (2E)-eicosenoyl-CoA + H2O => 3-hydroxyeicosanoyl-CoA  (peroxisome)
   Genes: EHHADH

16. 3-Hydroxyacyl Coenzyme A Dehydrogenase (HMR_3072), EC 1.1.1.35, 1.1.1.211
   3-hydroxyeicosanoyl-CoA + NAD+ => 3-oxoeicosanoyl-CoA + H+ + NADH  (peroxisome)
   Genes: EHHADH or HSD17B4

17. Acetyl Coenzyme A C-Acyltransferase (HMR_3073), EC 2.3.1.16
   3-oxoeicosanoyl-CoA + CoA => acetyl-CoA + stearoyl-CoA  (peroxisome)
   Genes: ACAA1 or MYO5B

18. HMR_3074, EC 1.3.3.6
   O2 + stearoyl-CoA => (2E)-octadecenoyl-CoA + H2O2  (peroxisome)
   Genes: ACOX3 or ACOX1

19. Enoyl Coenzyme A Hydratase (HMR_3075), EC 4.2.1.17
   (2E)-octadecenoyl-CoA + H2O => 3-hydroxyoctadecanoyl-CoA  (peroxisome)
   Genes: EHHADH

20. 3-Hydroxyacyl Coenzyme A Dehydrogenase (HMR_3076), EC 1.1.1.35, 1.1.1.211
   3-hydroxyoctadecanoyl-CoA + NAD+ => 3-oxooctadecanoyl-CoA + H+ + NADH  (peroxisome)
   Genes: EHHADH or HSD17B4

21. HMR_3077, EC 2.3.1.16
   3-oxooctadecanoyl-CoA + CoA => acetyl-CoA + palmitoyl-CoA  (peroxisome)
   Genes: ACAA1 or MYO5B

22. HMR_3078, EC 1.3.3.6
   O2 + palmitoyl-CoA => (2E)-hexadecenoyl-CoA + H2O2  (peroxisome)
   Genes: ACOX3 or ACOX1

23. HMR_3079, EC 4.2.1.17
   (2E)-hexadecenoyl-CoA + H2O => (S)-3-hydroxyhexadecanoyl-CoA  (peroxisome)
   Genes: EHHADH

24. HMR_3080, EC 1.1.1.35, 1.1.1.211
   (S)-3-hydroxyhexadecanoyl-CoA + NAD+ => 3-oxopalmitoyl-CoA + H+ + NADH  (peroxisome)
   Genes: EHHADH or HSD17B4

25. HMR_3081, EC 2.3.1.16
   3-oxopalmitoyl-CoA + CoA => acetyl-CoA + myristoyl-CoA  (peroxisome)
   Genes: ACAA1 or MYO5B

26. HMR_3082, EC 1.3.3.6
   myristoyl-CoA + O2 => (2E)-tetradecenoyl-CoA + H2O2  (peroxisome)
   Genes: ACOX3 or ACOX1

27. HMR_3083, EC 4.2.1.17
   (2E)-tetradecenoyl-CoA + H2O => (S)-3-hydroxytetradecanoyl-CoA  (peroxisome)
   Genes: EHHADH

28. HMR_3084, EC 1.1.1.35, 1.1.1.211
   (S)-3-hydroxytetradecanoyl-CoA + NAD+ => 3-oxotetradecanoyl-CoA + H+ + NADH  (peroxisome)
   Genes: EHHADH or HSD17B4

29. HMR_3085, EC 2.3.1.16
   3-oxotetradecanoyl-CoA + CoA => acetyl-CoA + lauroyl-CoA  (peroxisome)
   Genes: ACAA1 or MYO5B

30. HMR_3086, EC 1.3.3.6
   lauroyl-CoA + O2 => (2E)-dodecenoyl-CoA + H2O2  (peroxisome)
   Genes: ACOX3 or ACOX1

31. HMR_3087, EC 4.2.1.17
   (2E)-dodecenoyl-CoA + H2O => (S)-3-hydroxydodecanoyl-CoA  (peroxisome)
   Genes: EHHADH

32. HMR_3088, EC 1.1.1.35, 1.1.1.211
   (S)-3-hydroxydodecanoyl-CoA + NAD+ => 3-oxododecanoyl-CoA + H+ + NADH  (peroxisome)
   Genes: EHHADH or HSD17B4

33. HMR_3089, EC 2.3.1.16
   3-oxododecanoyl-CoA + CoA => acetyl-CoA + decanoyl-CoA  (peroxisome)
   Genes: ACAA1 or MYO5B

34. HMR_3090, EC 1.3.3.6
   decanoyl-CoA + O2 => (2E)-decenoyl-CoA + H2O2  (peroxisome)
   Genes: ACOX3 or ACOX1

35. HMR_3091, EC 4.2.1.17
   (2E)-decenoyl-CoA + H2O => (S)-hydroxydecanoyl-CoA  (peroxisome)
   Genes: EHHADH

36. HMR_3092, EC 1.1.1.35, 1.1.1.211
   (S)-hydroxydecanoyl-CoA + NAD+ => 3-oxodecanoyl-CoA + H+ + NADH  (peroxisome)
   Genes: EHHADH or HSD17B4

37. HMR_3093, EC 2.3.1.16
   3-oxodecanoyl-CoA + CoA => acetyl-CoA + octanoyl-CoA  (peroxisome)
   Genes: ACAA1 or MYO5B

38. Acyl Coenzyme A Oxidase (HMR_3094), EC 1.3.3.6
   O2 + octanoyl-CoA => (2E)-octenoyl-CoA + H2O2  (peroxisome)
   Genes: ACOX3 or ACOX1

39. Enoyl Coenzyme A Hydratase (HMR_3095), EC 4.2.1.17
   (2E)-octenoyl-CoA + H2O => (S)-hydroxyoctanoyl-CoA  (peroxisome)
   Genes: EHHADH

40. 3-Hydroxyacyl Coenzyme A Dehydrogenase (HMR_3096), EC 1.1.1.35, 1.1.1.211
   (S)-hydroxyoctanoyl-CoA + NAD+ => 3-oxooctanoyl-CoA + H+ + NADH  (peroxisome)
   Genes: EHHADH or HSD17B4

41. Acetyl Coenzyme A C-Acyltransferase (HMR_3097), EC 2.3.1.16
   3-oxooctanoyl-CoA + CoA => acetyl-CoA + hexanoyl-CoA  (peroxisome)
   Genes: ACAA1 or MYO5B

42. Acyl Coenzyme A Oxidase (HMR_3098), EC 1.3.3.6
   hexanoyl-CoA + O2 => (2E)-hexenoyl-CoA + H2O2  (peroxisome)
   Genes: ACOX3 or ACOX1

43. Enoyl Coenzyme A Hydratase (HMR_3099), EC 4.2.1.17
   (2E)-hexenoyl-CoA + H2O => (S)-hydroxyhexanoyl-CoA  (peroxisome)
   Genes: EHHADH

44. 3-Hydroxyacyl Coenzyme A Dehydrogenase (HMR_3100), EC 1.1.1.35, 1.1.1.211
   (S)-hydroxyhexanoyl-CoA + NAD+ => 3-oxohexanoyl-CoA + H+ + NADH  (peroxisome)
   Genes: EHHADH or HSD17B4

45. Acetyl Coenzyme A C-Acyltransferase (HMR_3101), EC 2.3.1.16
   3-oxohexanoyl-CoA + CoA => acetyl-CoA + butyryl-CoA  (peroxisome)
   Genes: ACAA1 or MYO5B

46. Acyl Coenzyme A Oxidase (HMR_3102), EC 1.3.3.6
   butyryl-CoA + O2 => crotonyl-CoA + H2O2  (peroxisome)
   Genes: ACOX3 or ACOX1

47. HMR_3103, EC 4.2.1.17
   crotonyl-CoA + H2O => (S)-3-hydroxybutyryl-CoA  (peroxisome)
   Genes: EHHADH

48. HMR_3104, EC 1.1.1.35, 1.1.1.211
   (S)-3-hydroxybutyryl-CoA + NAD+ => acetoacetyl-CoA + H+ + NADH  (peroxisome)
   Genes: EHHADH or HSD17B4